One subsystem of ecoli_k12_genome (kshitijtandon/fisabio-gapseq-workshop), a genome-scale metabolic model of an organism or community that the file does not name: 3 reactions and 2 genes.

- ATP + D-Ribose → H+ + ADP + ribose-5-phosphate in the cytosol. ATP:D-ribose 5-phosphotransferase (EC 2.7.1.15), encoded by NP_418208.1.
- ATP + Thyminose → H+ + ADP + deoxyribose-5-phosphate in the cytosol. Deoxyribokinase (EC 2.7.1.15), encoded by NP_418208.1.
- Ribose ⇌ beta-D-Ribofuranose in the cytosol. D-ribose pyranase (EC 5.4.99.62), encoded by NP_418204.2.

Genes: NP_418208.1, NP_418204.2

Subsystem: ribose phosphorylation